Cardiolipin Biosynthesis CL(16:0/18:3(9Z,12Z,15Z)/20:1(13Z)/22:1(13Z)) (SMP0081192, PW082208)

Organism: Arabidopsis thaliana
Category: Metabolite Pathway / Metabolic

Description
Cardiolipin (CL) is an important component of the inner mitochondrial membrane, and it is essential for the optimal function of numerous enzymes that are involved in mitochondrial energy metabolism (Wikipedia). Cardiolipin biosynthesis occurs mainly in the mitochondria. All membrane-localized enzymes are coloured dark green in the image. First, dihydroxyacetone phosphate (or glycerone phosphate) from glycolysis is used by the chloroplastic enzyme glycerol-3-phosphate dehydrogenase [NAD(+)] to synthesize sn-glycerol 3-phosphate. Second, the mitochondrial enzyme glycerol-3-phosphate acyltransferase esterifies an acyl-group to the sn-1 position of sn-glycerol 3-phosphate to form 1-acyl-sn-glycerol 3-phosphate (lysophosphatidic acid or LPA). Third, the enzyme 1-acyl-sn-glycerol-3-phosphate acyltransferase converts LPA into phosphatidic acid (PA or 1,2-diacyl-sn-glycerol 3-phosphate) by esterifying an acyl-group to the sn-2 position of the glycerol backbone. PA is then transferred to the inner mitochondrial membrane to continue cardiolipin synthesis. Fourth, magnesium-dependent phosphatidate cytidylyltransferase catalyzes the conversion of PA into CDP-diacylglycerol. Fifth, CDP-diacylglycerol--glycerol-3-phosphate 3-phosphatidyltransferase synthesizes phosphatidylglycerophosphate (PGP). Sixth, phosphatidylglycerophosphatase and protein-tyrosine phosphatase dephosphorylates PGP to form phosphatidylglycerol (PG). Last, cardiolipin synthase catalyzes the synthesis of cardiolipin by transferring a phosphatidyl group from a second CDP-diacylglycerol to PG. It requires a divalent metal cation cofactor.

Steps
1. NADH + Dihydroxyacetone phosphate + Hydrogen Ion => NAD + Glycerol 3-phosphate; enzyme: Glycerol-3-phosphate dehydrogenase [NAD(+)], chloroplastic (DHAPRD)
2. Palmityl-CoA + Glycerol 3-phosphate => Coenzyme A + LPA(16:0/0:0); enzyme: glycerol-3-phosphate acyltransferase 1 (GPAT1)
3. alpha-Linolenoyl-CoA + LPA(16:0/0:0) => Coenzyme A + PA(16:0/18:3(9Z,12Z,15Z)); enzyme: 1-acyl-sn-glycerol-3-phosphate acyltransferase 3 (LPAT3)
4. Transport: PA(16:0/18:3(9Z,12Z,15Z)) [Mitochondrial Outer Membrane] => PA(16:0/18:3(9Z,12Z,15Z)) [Mitochondrial Inner Membrane]
5. PA(16:0/18:3(9Z,12Z,15Z)) + Cytidine triphosphate => CDP-DG(16:0/18:3(9Z,12Z,15Z)) + Pyrophosphate; enzyme: Phosphatidate cytidylyltransferase 1 (CDS1); EC 2.7.7.41
6. CDP-DG(16:0/18:3(9Z,12Z,15Z)) + Glycerol 3-phosphate => Cytidine monophosphate + PGP(16:0/18:3(9Z,12Z,15Z)); enzyme: CDP-diacylglycerol--glycerol-3-phosphate 3-phosphatidyltransferase 1, chloroplastic (PGP1); EC 2.7.8.5
7. Water + PGP(16:0/18:3(9Z,12Z,15Z)) => PG(16:0/18:3(9Z,12Z,15Z)) + Phosphate; enzyme: Putative dual specificity protein phosphatase DSP8 (AT2G35680)
8. PG(16:0/18:3(9Z,12Z,15Z)) + CDP-DG(20:1(13Z)/22:1(13Z)) => Cytidine monophosphate + CL(16:0/18:3(9Z,12Z,15Z)/20:1(13Z)/22:1(13Z)); enzyme: Cardiolipin synthase (CMP-forming), mitochondrial (CLS)

Linked pathways
Glycolysis via Dihydroxyacetone phosphate

Proteins
Cardiolipin synthase (CMP-forming), mitochondrial (CLS, Q93YW7); Phosphatidate cytidylyltransferase 1 (CDS1, O04928); 1-acyl-sn-glycerol-3-phosphate acyltransferase 3 (LPAT3, Q9SYC8); Putative dual specificity protein phosphatase DSP8 (AT2G35680, Q9ZQP1); glycerol-3-phosphate acyltransferase 1 (GPAT1, Q9SHJ5); CDP-diacylglycerol--glycerol-3-phosphate 3-phosphatidyltransferase 1, chloroplastic (PGP1, O80952); Glycerol-3-phosphate dehydrogenase [NAD(+)] 1, chloroplastic (DHAPRD, Q9SCX9)

Metabolites
CDP-DG(16:0/18:3(9Z,12Z,15Z)); CDP-DG(20:1(13Z)/22:1(13Z)); CL(16:0/18:3(9Z,12Z,15Z)/20:1(13Z)/22:1(13Z)); Coenzyme A; Cytidine monophosphate; Cytidine triphosphate; Dihydroxyacetone phosphate; Glycerol 3-phosphate; Hydrogen Ion; LPA(16:0/0:0); NAD; NADH; PA(16:0/18:3(9Z,12Z,15Z)); PG(16:0/18:3(9Z,12Z,15Z)); PGP(16:0/18:3(9Z,12Z,15Z)); Palmityl-CoA; Phosphate; Pyrophosphate; Water; alpha-Linolenoyl-CoA

References
PMID 22409430, PMID 22303259, PMID 9628582, PMID 27862469, PMID 14593172, PMID 12897259, PMID 11130712, PMID 14993207, PMID 9085581, PMID 12068104, PMID 10617197